Alanine, aspartate and glutamate metabolism in Staphylococcus aureus subsp. aureus N315
Subsystem of 158879.11 (emmamglass/PATHGENN), a genome-scale metabolic model of Staphylococcus aureus subsp. aureus N315. It holds 17 reactions and 23 genes.
The model file names no subsystems; reactions are grouped by the subsystem or pathway that their identifiers have in BiGG, VMH, KEGG or MetaCyc, so a group may be only a fragment of its pathway.
The model names genes by KEGG entries, such as zdf:AN401_02935. These are probably homologs, not this organism's own genes.

1. Alanine--Glyoxylate Aminotransferase, EC 2.6.1.44
   L-Alanine + Glyoxalate <-> Pyruvate + Glycine  (cytosol)
   Genes: zdf:AN401_02935

2. L-Alanine:NAD+ oxidoreductase (deaminating), EC 1.4.1.1
   H2O + NAD + L-Alanine <-> NADH + NH3 + Pyruvate + H+  (cytosol)
   Genes: sau:SA1531 or sau:SA1272 or ave:Arcve_0937

3. (S)-1-Pyrroline-5-Carboxylate:Nadp+ Oxidoreductase, EC 1.5.1.12
   1-Pyrroline-5-carboxylate + 2 H2O + NADP <-> NADPH + L-Glutamate + H+  (cytosol)
   Genes: let:O77CONTIG1_03057 or sau:SA2341

4. GOGAT, EC 1.4.1.13
   NADP + 2 L-Glutamate <-> NADPH + 2-Oxoglutarate + L-Glutamine + H+  (cytosol)
   Genes: sau:SA0430 or sau:SA0431

5. Glutamate Dehydrogenase 2, EC 1.4.1.3, 1.4.1.4
   H2O + NADP + L-Glutamate <-> NADPH + NH3 + 2-Oxoglutarate + H+  (cytosol)
   Genes: sau:SA0430 or sau:SA0431

6. Gaba Transaminase, EC 2.6.1.19
   2-Oxoglutarate + GABA <-> L-Glutamate + 4-Oxobutanoate  (cytosol)
   Genes: sau:SA2397

7. Glucosamine--Fructose-6-Phosphate Aminotransferase (Isomerizing), EC 2.6.1.16
   D-fructose-6-phosphate + L-Glutamine <-> D-Glucosamine phosphate + L-Glutamate  (cytosol)
   Genes: sau:SA1959

8. 2-oxoglutarate-glutamate aminotransferase, EC 2.6.1.1
   2-Oxoglutarate + L-Aspartate <-> Oxaloacetate + L-Glutamate  (cytosol)
   Genes: tphg:FUT81_09625

9. 1-Pyrroline-5-Carboxylate Dehydrogenase, EC 1.5.1.12
   2 H2O + NAD + 1-Pyrroline-5-carboxylate <-> NADH + L-Glutamate + H+  (cytosol)
   Genes: let:O77CONTIG1_03057 or sau:SA2341

10. Glutamate-Ammonia Ligase, EC 6.3.1.2
   ATP + NH3 + L-Glutamate -> ADP + Phosphate + L-Glutamine + H+  (cytosol)
   Genes: sau:SA1150

11. GLUN, EC 3.5.1.2, 3.5.1.38, 6.3.5.4
   H2O + L-Glutamine -> NH3 + L-Glutamate  (cytosol)
   Genes: haxi:HAALTHF_04080n or sau:SA1045 or aarg:Aargi30884_09510 or sau:SA1046

12. L-Glutamate:NAD+ oxidoreductase (deaminating), EC 1.4.1.2, 1.4.1.3, 1.4.1.4
   H2O + NAD + L-Glutamate <-> NADH + NH3 + 2-Oxoglutarate + H+  (cytosol)
   Genes: sau:SA0819

13. 2-Oxoglutaramate amidohydrolase, EC 3.5.1.-, 3.5.1.111, 3.5.1.3
   2-Oxoglutaramate + H2O <-> NH3 + 2-Oxoglutarate  (cytosol)
   Genes: sau:SA1841

14. 2-Oxosuccinamate amidohydrolase, EC 3.5.1.-, 3.5.1.3
   2-Oxosuccinamate + H2O <-> NH3 + Oxaloacetate  (cytosol)
   Genes: sau:SA1841

15. ASNN, EC 3.5.1.1, 3.5.1.38
   L-Asparagine + H2O -> NH3 + L-Aspartate  (cytosol)
   Genes: lec:LGMK_02530 or sau:SA1310

16. ARGSS, EC 6.3.4.5
   ATP + L-Aspartate + Citrulline -> PPi + AMP + 2 H+ + L-Argininosuccinate  (cytosol)
   Genes: sau:SA0822

17. 2-(Nomega-L-arginino)succinate arginine-lyase (fumarate-forming), EC 4.3.2.1
   L-Argininosuccinate <-> L-Arginine + Fumarate  (cytosol)
   Genes: sau:SA0821 or cbol:CGC65_22565